One subsystem of KBase model GCF_000743945.1, a genome-scale metabolic model of Basilea psittacipulmonis DSM 24701: 18 reactions and 11 genes.
The model file names no subsystems; reactions are grouped by the subsystem or pathway that their identifiers have in BiGG, VMH, KEGG or MetaCyc, so a group may be only a fragment of its pathway.

- H2O + Phosphoenolpyruvate + D-Arabinose5-phosphate -> Phosphate + 3-Deoxy-D-manno-octulosonate8-phosphate in the cytosol. phosphoenolpyruvate:D-arabinose-5-phosphate C-(1-carboxyvinyl)transferase (phosphate-hydrolysing, 2-carboxy-2-oxoethyl-forming) (EC 2.5.1.55, 4.1.2.16), encoded by IX83_RS07045.
- H2O + 3-Deoxy-D-manno-octulosonate8-phosphate -> Phosphate + KDO in the cytosol. 3-Deoxy-D-manno-octulosonate-8-phosphate 8-phosphohydrolase (EC 3.1.3.45), encoded by IX83_RS01190.
- CTP + KDO -> PPi + H+ + CMP-KDO in the cytosol. CTP:3-deoxy-D-manno-octulosonate cytidylyltransferase (EC 2.7.7.38), encoded by IX83_RS02815.
- CMP-KDO + Lipid IV(A) -> CMP + H+ + KDO-lipid IV(A) in the cytosol. CMP-3-deoxy-D-manno-oct-2-ulosonate:lipid IVA 3-deoxy-D-manno-oct-2-ulosonate transferase (EC 2.4.99.12), no gene assigned.
- CMP-KDO + KDO-lipid IV(A) -> CMP + H+ + kdo2-lipid iva in the cytosol. CMP-3-deoxy-D-manno-oct-2-ulosonate:(KDO)-lipid IVA 3-deoxy-D-manno-oct-2-ulosonate transferase (EC 2.4.99.13), no gene assigned.
- kdo2-lipid iva + Dodecanoyl-ACP -> Lauroyl-KDO2-lipid IV(A) + ACP in the cytosol. Endotoxin Synthesis (lauroyl transferase) (EC 2.3.1.-, 2.3.1.241), encoded by IX83_RS04655.
- Lauroyl-KDO2-lipid IV(A) + Myristoyl-ACP -> kdo2-lipid a + ACP in the cytosol. Endotoxin Synthesis (myristoyl transferase) (EC 2.3.1.-), no gene assigned.
- UDP-N-acetylglucosamine + H+ + HMA -> UDP-3-O-(beta-hydroxymyristoyl)-N-acetylglucosamine + ACP in the cytosol. (R)-3-Hydroxytetradecanoly-[acyl-carrier-protein]:UDP-N-acetyl-glucosamine 3-O-(3-hydroxytetradecanoyl)transferase (EC 2.3.1.129), encoded by IX83_RS04210.
- H2O + UDP-3-O-(beta-hydroxymyristoyl)-N-acetylglucosamine <-> Acetate + UDP-3-O-(beta-hydroxymyristoyl)-D-glucosamine in the cytosol. UDP-3-O-[(3R)-3-hydroxymyristoyl]-N-acetylglucosamine amidohydrolase (EC 3.5.1.108), encoded by IX83_RS02335.
- UDP-3-O-(beta-hydroxymyristoyl)-D-glucosamine + HMA -> UDP-2,3-bis(3-hydroxytetradecanoyl)glucosamine + ACP in the cytosol. (3R)-3-hydroxymyristoyl-[acyl-carrier protein]:UDP-3-O-[(3R)-3-hydroxymyristoyl]-alpha-D-glucosamine N-acetyltransferase (EC 2.3.1.191), encoded by IX83_RS04200.
- UDP-2,3-bis(3-hydroxytetradecanoyl)glucosamine + Lipid X <-> UDP + Lipid A disaccharide in the cytosol. UDP-2,3-bis(3-hydroxytetradecanoyl)glucosamine:2,3-bis-(3-hydroxytetradecanoyl)-alpha-D-glucosaminyl-1-phosphate 2,3-bis(3-hydroxytetradecanoyl)-glucosaminyltransferase (EC 2.4.1.182), encoded by IX83_RS04215.
- ATP + Lipid A disaccharide <-> ADP + H+ + Lipid IV(A) in the cytosol. ATP:2,3,2',3'-tetrakis(3-hydroxytetradecanoyl)-D-glucosaminyl-beta-D-1,6-glucosaminyl-alpha-phosphate 4-O'-phosphotransferase (EC 2.7.1.130), encoded by IX83_RS02820.
- H2O + UDP-2,3-bis(3-hydroxytetradecanoyl)glucosamine -> 2 H+ + UMP + Lipid X in the cytosol. UDP-2,3-bis[(3R)-3-hydroxymyristoyl]-alpha-D-glucosamine 2,3-bis[(3R)-3-hydroxymyristoyl]-beta-D-glucosaminyl 1-phosphate phosphohydrolase (EC 3.6.1.54), encoded by IX83_RS05425.
- Sedoheptulose7-phosphate -> D-Glycero-D-manno-heptose7-phosphate in the cytosol. D-glycero-beta-D-manno-heptose-7-phosphate aldose-ketose-isomerase (EC 5.3.1.28), no gene assigned.
- ATP + D-Glycero-D-manno-heptose7-phosphate -> ADP + H+ + D-Glycero-D-manno-heptose1-7-bisphosphate in the cytosol. ATP:D-glycero-beta-D-manno-heptose 7-phosphate 1-phosphotransferase (EC 2.7.1.167), no gene assigned.
- H2O + D-Glycero-D-manno-heptose1-7-bisphosphate -> Phosphate + D-Glycero-D-manno-heptose1-phosphate in the cytosol. D-glycero-beta-D-manno-heptose 1,7-bisphosphate 7-phosphohydrolase (EC 3.1.3.82), no gene assigned.
- ATP + D-Glycero-D-manno-heptose1-phosphate -> PPi + ADP-D-glycero-D-manno-heptose in the cytosol. ATP:D-glycero-beta-D-manno-heptose 1-phosphate adenylyltransferase (EC 2.7.7.70), no gene assigned.
- ADP-D-glycero-D-manno-heptose <-> ADP-L-glycero-D-manno-heptose in the cytosol. ADP-D-glycero-D-manno-heptose 6-epimerase (EC 5.1.3.20), encoded by IX83_RS05725.

Subsystem: Lipopolysaccharide biosynthesis